Biosynthesis of vancomycin group antibiotics in Escherichia coli O55:H7 (strain CB9615 / EPEC)
Subsystem of Path2Models BMID000000141522, a genome-scale metabolic model of Escherichia coli O55:H7 (strain CB9615 / EPEC). It holds 1 reaction and 2 genes.
The model assigns no subsystems; reactions are grouped by the KEGG pathway of their KEGG reaction, so a group may be only a fragment of its pathway. Arrows are two-way because the pipeline did not curate directions.

1. dTDPglucose 4,6-hydro-lyase, EC 4.2.1.46
   H2O + dTDP-4-dehydro-6-deoxy-alpha-D-glucose <=> dTDP-alpha-D-glucose  (intracellular)
   Genes: G2583_4582 or MetaCyc_GI1N_4583_MONOMER

Genes: G2583_4582, MetaCyc_GI1N_4583_MONOMER